# De Novo Triacylglycerol Biosynthesis TG(18:0/22:5(7Z,10Z,13Z,16Z,19Z)/18:4(6Z,9Z,12Z,15Z)) (SMP0018834, PW019709)

Organism: Homo sapiens
Category: Metabolic

## Description
A triglyceride (TG, triacylglycerol, TAG, or triacylglyceride) is an ester derived from glycerol and three fatty acids. Triglycerides are the main constituents of body fat in humans and other animals, as well as vegetable fat. They are also present in the blood to enable the bidirectional transference of adipose fat and blood glucose from the liver, and are a major component of human skin oils. (Wikipedia) De novo biosynthesis of triglycerides is also known as the phosphatidic acid pathway, and it is mainly associated with the liver and adipose tissue. All membrane-localized enzymes are coloured dark green in the image. First, dihydroxyacetone phosphate (or glycerone phosphate) from glycolysis is used by the cytosolic enzyme glycerol-3-phosphate dehydrogenase [NAD(+)] to synthesize sn-glycerol 3-phosphate. Second, the mitochondrial outer membrane enzyme glycerol-3-phosphate acyltransferase esterifies an acyl-group to the sn-1 position of sn-glycerol 3-phosphate to form 1-acyl-sn-glycerol 3-phosphate (lysophosphatidic acid or LPA). The next three steps are localized to the endoplasmic reticulum membrane. The enzyme 1-acyl-sn-glycerol-3-phosphate acyltransferase converts LPA into phosphatidic acid (1,2-diacyl-sn-glycerol 3-phosphate) by esterifying an acyl-group to the sn-2 position of the glycerol backbone. Next, magnesium-dependent phosphatidate phosphatase catalyzes the conversion of phosphatidic acid into diacylglycerol. Last, the enzyme diacylglycerol O-acyltransferase synthesizes triacylglycerol from diacylglycerol and a fatty acyl-CoA.

## Proteins
Glycerol-3-phosphate acyltransferase 1, mitochondrial (GPAM, Q9HCL2); Glycerol-3-phosphate dehydrogenase [NAD(+)], cytoplasmic (GPD1, P21695); 1-acyl-sn-glycerol-3-phosphate acyltransferase alpha (AGPAT1, Q99943); Diacylglycerol O-acyltransferase 1 (DGAT1, O75907); Phosphatidate phosphatase LPIN1 (LPIN1, Q14693)

## Metabolites
Clupanodonoyl-CoA; Coenzyme A; DG(18:0/22:5(7Z,10Z,13Z,16Z,19Z)/0:0); Dihydroxyacetone phosphate; Glycerol 3-phosphate; Hydrogen Ion; LPA(18:0/0:0); NAD; NADH; PA(18:0/22:5(7Z,10Z,13Z,16Z,19Z)); Phosphate; Stearidonoyl-CoA; Stearoyl-CoA; TG(18:0/22:5(7Z,10Z,13Z,16Z,19Z)/18:4(6Z,9Z,12Z,15Z)); Water

## Reactions and transport
1. NADH + Dihydroxyacetone phosphate + Hydrogen Ion => NAD + Glycerol 3-phosphate; enzyme: Glycerol-3-phosphate dehydrogenase [NAD(+)], cytoplasmic (GPD1)
2. Stearoyl-CoA + Glycerol 3-phosphate => Coenzyme A + LPA(18:0/0:0); enzyme: Glycerol-3-phosphate acyltransferase 1, mitochondrial (GPAM)
3. Clupanodonoyl-CoA + LPA(18:0/0:0) => Coenzyme A + PA(18:0/22:5(7Z,10Z,13Z,16Z,19Z)); enzyme: 1-acyl-sn-glycerol-3-phosphate acyltransferase alpha (AGPAT1)
4. PA(18:0/22:5(7Z,10Z,13Z,16Z,19Z)) + Water => Phosphate + DG(18:0/22:5(7Z,10Z,13Z,16Z,19Z)/0:0); enzyme: Phosphatidate phosphatase LPIN1 (LPIN1)
5. DG(18:0/22:5(7Z,10Z,13Z,16Z,19Z)/0:0) + Stearidonoyl-CoA => Coenzyme A + TG(18:0/22:5(7Z,10Z,13Z,16Z,19Z)/18:4(6Z,9Z,12Z,15Z)); enzyme: Diacylglycerol O-acyltransferase 1 (DGAT1)

## Linked pathways
Glycolysis via Dihydroxyacetone phosphate

## References
PMID 18238778, PMID 21873652, PMID 16214399, PMID 8944226, PMID 24549054, PMID 7772607, PMID 14702039, PMID 17974005